# Sulfur cycle - Halorhodospira halochloris
KEGG pathway hhk01320
Organism: Halorhodospira halochloris (Prokaryotes > Bacteria > other Gammaproteobacteria > Halorhodospira)
Genes are placed on KEGG's reference pathway by orthology. The organism may not use every step.
Class: Pathway map

Sulfur is one of the six most common chemical elements CHNOPS that constitute living organisms. This map shows a biogeochemical cycle of sulfur compounds and how different microorganisms are responsible for chemical transformations under different environments including atmospheric, hydrospheric and lithospheric environments. Details of chemical reactions and responsible enzymes are shown in map00920 for Sulfur metabolism. Here chemical transformations are represented by KEGG modules, including sulfur reduction from elemental sulfur to hydrogen sulfide by sulfur-reducing bacteria and archaea, sulfide oxidation from hydrogen sulfide to elemental sulfur by sulfur-oxidizing phototrophs, sulfur oxidataion from thiosulfate to sulfate by sulfur-oxidizing chemotrophs, dissimilatory sulfate reduction by sulfate-reducing bacteria and archaea, and assimilatory sulfate reduction by both prokaryotes and eukaryotes excluding animals.

## Assimilatory sulfate reduction, sulfate => H2S (module M00176, complete in this genome)
1. Sulfate => Adenylyl sulfate. ATP + Sulfate <=> Diphosphate + Adenylyl sulfate (R00529, EC 2.7.7.4). Catalysed by bifunctional enzyme CysN/CysC: HH1059_25000; sulfate adenylyltransferase subunit 2: cysD (HH1059_24990).
2. Adenylyl sulfate => 3'-Phosphoadenylyl sulfate. ATP + Adenylyl sulfate <=> ADP + 3'-Phosphoadenylyl sulfate (R00509, EC 2.7.1.25). Catalysed by adenylylsulfate kinase: cysC (HH1059_24960); bifunctional enzyme CysN/CysC: HH1059_25000.
3. 3'-Phosphoadenylyl sulfate => Sulfite. Thioredoxin + 3'-Phosphoadenylyl sulfate <=> Thioredoxin disulfide + Sulfite + Adenosine 3',5'-bisphosphate (R02021, EC 1.8.4.8). Catalysed by phosphoadenosine phosphosulfate reductase: cysH (HH1059_25250).
4. Sulfite => Hydrogen sulfide. Hydrogen sulfide + 3 NADP+ + 3 H2O <=> Sulfite + 3 NADPH + 3 H+ (R00858, EC 1.8.1.2). Catalysed by sulfite reductase (NADPH) flavoprotein alpha-component: HH1059_02320; sulfite reductase (NADPH) hemoprotein beta-component: HH1059_25270.

## Dissimilatory sulfate reduction, sulfate => H2S (module M00596, partly present)
1. Sulfate => Adenylyl sulfate. Reaction R00529 (HH1059_25000, cysD), as in step 1 of module M00176.
2. Adenylyl sulfate => Sulfite. Reaction R08553. No gene is listed for this step.
3. Sulfite => Protein-trisulfide. Protein-trisulfide + NAD+ + 3 H2O <=> Protein dithiol + Sulfite + NADH + H+ (R00861, EC 1.8.1.22). Catalysed by dissimilatory sulfite reductase alpha subunit: dsrA-2 (HH1059_16540); dissimilatory sulfite reductase beta subunit: dsrB-1 (HH1059_16550); dissimilatory sulfite reductase flavoprotein subunit: HH1059_16620.
4. Protein-trisulfide => Hydrogen sulfide. Hydrogen sulfide + Protein dithiol + 2 p-Benzoquinone <=> Protein-trisulfide + 2 Hydroquinone (R13227, EC 1.8.5.10). Catalysed by [DsrC]-trisulfide reductase subunit M: HH1059_16600; [DsrC]-trisulfide reductase subunit K: HH1059_16610; [DsrC]-trisulfide reductase subunit J: HH1059_16630; [DsrC]-trisulfide reductase subunit O: HH1059_16640; [DsrC]-trisulfide reductase subunit P: HH1059_16650.

## Further reactions
* Hydrogen sulfide => Sulfur. Hydrogen sulfide + 2 Ferricytochrome c <=> Sulfur + 2 Ferrocytochrome c + 2 H+ (R09499, EC 1.8.2.3). Catalysed by sulfide dehydrogenase [flavocytochrome c] flavoprotein chain: fccB-2 (HH1059_07180); cytochrome subunit of sulfide dehydrogenase: HH1059_07170.
* Hydrogen sulfide => L-Cysteine. O-Acetyl-L-serine + Hydrogen sulfide <=> L-Cysteine + Acetate (R00897, EC 2.5.1.47). Catalysed by cysteine synthase: HH1059_05750, cysM (HH1059_14850).

## Modules complete in this genome
* Cysteine biosynthesis, serine => cysteine (M00021)
* Assimilatory sulfate reduction, sulfate => H2S (M00176)
* Sulfide oxidation, sulfide => sulfur (M00985)
